Selenocompound metabolism in Francisella tularensis subsp. tularensis str. SCHU S4 substr. NR-28534
Subsystem of 1341656.4 (emmamglass/Bacterial_Pathogens_GENRE_Database), a genome-scale metabolic model of Francisella tularensis subsp. tularensis str. SCHU S4 substr. NR-28534. It holds 6 reactions and 17 genes.
The model file names no subsystems; reactions are grouped by the subsystem or pathway that their identifiers have in BiGG, VMH, KEGG or MetaCyc, so a group may be only a fragment of its pathway.
The model names genes by KEGG entries, such as cthm:CFE_1006. These are probably homologs, not this organism's own genes.

1. Hydrogen selenide:NADP+ oxidoreductase (rxn32752_c), EC 1.8.1.-, 1.8.1.9
   Selenite + 3 NADPH + 4 H+ <-> Selenide + 3 H2O + 3 NADP  (cytosol)
   Genes: cthm:CFE_1006 or haly:HYG82_07210 or ftu:FTT_0489c or mkn:MKAN_27165

2. CHLREDRAFT_179884 aminotransferase-like protein [SP:A8JGE3_CHLRE] (rxn34306_c), EC 4.4.1.16
   Selenocysteine + AH2 <-> L-Alanine + Selenide + A  (cytosol)
   Genes: rvi:RVIR1_05940 or rhj:HZY79_11435 or alv:Alvin_1507 or ftu:FTT_0578

3. Selenide,Water Dikinase (rxn27531_c), EC 2.7.9.3
   H2O + ATP + Selenide <-> Selenophosphate + Phosphate + AMP + H+  (cytosol)
   Genes: metu:GNH96_04815

4. methaneselenol:NADP+ oxidoreductase (rxn16213_c), EC 1.8.1.9
   Methylselenic acid + 2 NADPH + 3 H+ <-> Methaneselenol + 2 H2O + 2 NADP  (cytosol)
   Genes: cthm:CFE_1006 or haly:HYG82_07210 or ftu:FTT_0489c or mkn:MKAN_27165

5. ATP:selenate adenylyltransferase (rxn23129_c), EC 2.7.7.4
   Selenate + ATP <-> PPi + Adenylylselenate  (cytosol)
   Genes: pmob:HG718_01310 or ftu:FTT_1050c or brk:CWS35_01960 or gbm:Gbem_1629 or arn:CGK93_17580 or bja:bll1475 or hna:Hneap_1498

6. Selenomethionine:tRNAMet ligase (AMP-forming) (rxn06781_c), EC 6.1.1.10
   Selenomethionine + ATP + 2 H+ + tRNA(Met) <-> Selenomethionyl-tRNA(Met) + PPi + AMP  (cytosol)
   Genes: ftu:FTT_1290